One subsystem of KBase model GCF_001182745.1, a genome-scale metabolic model of Nocardia farcinica: 16 reactions and 15 genes.
The model file names no subsystems; reactions are grouped by the subsystem or pathway that their identifiers have in BiGG, VMH, KEGG or MetaCyc, so a group may be only a fragment of its pathway.

- S-Adenosyl-L-methionine + 2-Octaprenyl-6-methoxy-1,4-benzoquinone → S-Adenosyl-homocysteine + H+ + 2-Octaprenyl-3-methyl-6-methoxy-1,4-benzoquinone in the cytosol. rxn03397_c0 (EC 2.1.1.201), encoded by AMO33_RS10815.
- NADPH + O2 + H+ + 2-Octaprenyl-3-methyl-6-methoxy-1,4-benzoquinone → H2O + NADP + 2-Octaprenyl-3-methyl-5-hydroxy-6-methoxy-1,4-benzoquinone in the cytosol. 2-Octaprenyl-3-methyl-6-methoxy-1,4-benzoquinone ,NADPH2:oxygen oxidoreductase (EC 1.14.13.-), no gene assigned.
- S-Adenosyl-L-methionine + 2-Octaprenyl-3-methyl-5-hydroxy-6-methoxy-1,4-benzoquinone → S-Adenosyl-homocysteine + H+ + Ubiquinone-8 in the cytosol. 3-demethylubiquinone-9 3-o-methyltransferase (EC 2.1.1.64), no gene assigned.
- 2-Oxoglutarate + L-Tyrosine ⇌ L-Glutamate + p-hydroxyphenylpyruvate in the cytosol. L-Tyrosine:2-oxoglutarate aminotransferase (EC 2.6.1.1, 2.6.1.5, 2.6.1.57), encoded by (AMO33_RS10160 and AMO33_RS05155 and AMO33_RS09695) or (AMO33_RS21085 and AMO33_RS19470 and AMO33_RS11070).
- O2 + p-hydroxyphenylpyruvate ⇌ CO2 + Homogentisate in the cytosol. 4-Hydroxyphenylpyruvate:oxygen oxidoreductase (hydroxylating,decarboxylating) (EC 1.13.11.27), encoded by AMO33_RS23370.
- S-Adenosyl-L-methionine + Demethylphylloquinone → S-Adenosyl-homocysteine + H+ + Vitamin K1 in the cytosol. rxn04674 (EC 2.1.1.163), encoded by AMO33_RS10815.
- Chorismate ⇌ Isochorismate in the cytosol. Chorismate hydroxymutase (EC 5.4.4.2, 5.4.99.6), encoded by AMO33_RS21340.
- 2-Oxoglutarate + H+ + Isochorismate → CO2 + 2-Succinyl-5-enolpyruvyl-6-hydroxy-3-cyclohexene-1-carboxylate in the cytosol. 2-succinyl-5-enolpyruvyl-6-hydroxy-3-cyclohexene-1-carboxylate synthase (EC 2.2.1.9), encoded by AMO33_RS23095.
- 2-Succinyl-5-enolpyruvyl-6-hydroxy-3-cyclohexene-1-carboxylate → Pyruvate + SHCHC in the cytosol. 2-succinyl-6-hydroxy-2,4-cyclohexadiene-1-carboxylate synthase (EC 4.2.99.20), no gene assigned.
- SHCHC → H2O + Succinylbenzoate in the cytosol. (1R,6R)-6-hydroxy-2-succinylcyclohexa-2,4-diene-1-carboxylate hydrolyase (2-succinylbenzoate-forming) (EC 4.2.1.113), encoded by AMO33_RS20970.
- ATP + CoA + Succinylbenzoate → PPi + AMP + H+ + Succinylbenzoyl-CoA in the cytosol. O-Succinylbenzoate:CoA ligase (AMP-forming) (EC 6.2.1.26), encoded by AMO33_RS23050.
- Succinylbenzoyl-CoA → CoA + 1-4-Dihydroxy-2-naphthoate in the cytosol. O-Succinylbenzoyl-CoA 1,4-dihydroxy-2-naphthoate-lyase (EC 4.1.3.36), encoded by AMO33_RS23070.
- H+ + Succinylbenzoyl-CoA → H2O + 1,4-Dihydroxy-2-naphthoyl-CoA in the cytosol. 4-(2-carboxyphenyl)-4-oxobutanoyl-CoA dehydratase (cyclizing) (EC 4.1.3.36), encoded by AMO33_RS23070.
- S-Adenosyl-L-methionine + 2-Octaprenyl-6-hydroxyphenol → S-Adenosyl-homocysteine + H+ + 2-Octaprenyl-6-methoxyphenol in the cytosol. S-adenosyl-L-methionine:3-(all-trans-octaprenyl)benzene-1,2-diol 2-O-methyltransferase (EC 2.1.1.222), no gene assigned.
- 4-Hydroxybenzoate + Farnesylfarnesylgeraniol → PPi + H+ + 3-Octaprenyl-4-hydroxybenzoate in the cytosol. all-trans-octaprenyl-diphosphate:4-hydroxybenzoate 3-octaprenyltransferase (EC 2.5.1.-, 2.5.1.39), no gene assigned.
- H+ + 3-Octaprenyl-4-hydroxybenzoate → CO2 + 2-Octaprenylphenol in the cytosol. 3-octaprenyl-4-hydroxybenzoate carboxy-lyase (EC 4.1.1.-), encoded by AMO33_RS01335 or AMO33_RS01345.

Genes: AMO33_RS23070, AMO33_RS10815, AMO33_RS10160, AMO33_RS05155, AMO33_RS09695, AMO33_RS21085, AMO33_RS19470, AMO33_RS11070, AMO33_RS23370, AMO33_RS01335, AMO33_RS01345, AMO33_RS23095, AMO33_RS23050, AMO33_RS21340, AMO33_RS20970

Subsystem: Ubiquinone and other terpenoid-quinone biosynthesis